Isoquinoline alkaloid biosynthesis in Megamonas hypermegale ART12/1
Subsystem of Path2Models BMID000000142350, a genome-scale metabolic model of Megamonas hypermegale ART12/1. It holds 2 reactions and 2 genes.
The model assigns no subsystems; reactions are grouped by the KEGG pathway of their KEGG reaction, so a group may be only a fragment of its pathway. Arrows are two-way because the pipeline did not curate directions.

- 2-oxoglutarate + L-tyrosine zwitterion ⇌ 3-(4-hydroxyphenyl)pyruvate + L-glutamate in the intracellular. L-tyrosine:2-oxoglutarate aminotransferase (EC 2.6.1.1, 2.6.1.5, 2.6.1.57, 2.6.1.9), encoded by MHY_22670 or MHY_07170.
- H(+) + H2O + dioxygen + L-tyrosine zwitterion ⇌ H(+) + NH4(+) + 3-(4-hydroxyphenyl)pyruvate + hydrogen peroxide in the intracellular. L-Tyrosine:oxygen oxidoreductase (deaminating) (EC 1.4.3.2), encoded by MHY_07170 or MHY_22670.